# Toluene degradation - Klebsiella variicola At-22
KEGG pathway kva00623
Organism: Klebsiella variicola At-22 (Prokaryotes > Bacteria > Enterobacteria > Klebsiella)
The steps and any description are KEGG's general ones. This genome's genes are matched to them by orthology.
Class: Metabolism > Xenobiotics biodegradation and metabolism

## Toluene degradation, toluene => benzoate (module M00538, partly present)
1. Toluene => Benzyl alcohol. Reaction R02550. No gene is listed for this step.
2. Benzyl alcohol => Benzaldehyde. Benzyl alcohol + NAD+ <=> Benzaldehyde + NADH + H+ (R01763, EC 1.1.1.90). Catalysed by aryl-alcohol dehydrogenase: Kvar_2358.
3. Benzaldehyde => Benzoate. Benzaldehyde + NAD+ + H2O <=> Benzoate + NADH + H+ (R01419, EC 1.2.1.28). Catalysed by benzaldehyde dehydrogenase (NAD): Kvar_2387.

## Further reactions
- 3-Hydroxybenzaldehyde => 3-Hydroxybenzoate. 3-Hydroxybenzaldehyde + NAD+ + H2O <=> 3-Hydroxybenzoate + NADH + H+ (R07667, EC 1.2.1.28). Catalysed by benzaldehyde dehydrogenase (NAD): Kvar_2387.
- 4-Hydroxybenzaldehyde => 4-Hydroxybenzoate. 4-Hydroxybenzaldehyde + NAD+ + H2O <=> 4-Hydroxybenzoate + NADH + H+ (R01293, EC 1.2.1.28). Catalysed by benzaldehyde dehydrogenase (NAD): Kvar_2387.
- 4-Methylcatechol => 3-Methyl-cis,cis-hexadienedioate. 4-Methylcatechol + Oxygen <=> 3-Methyl-cis,cis-hexadienedioate (R05299, EC 1.13.11.1). Catalysed by catechol 1,2-dioxygenase: Kvar_2431.
- 3-Methyl-cis,cis-hexadienedioate => 4-Methylmuconolactone. 4-Methylmuconolactone <=> 3-Methyl-cis,cis-hexadienedioate (R05300, EC 5.5.1.1). Catalysed by muconate cycloisomerase: Kvar_2429.
- 3-Methyl-cis,cis-hexadienedioate <=> 3-Methylmuconolactone (R09229, EC 5.5.1.1). Catalysed by muconate cycloisomerase: Kvar_2429.
- 3-Chloro-2-methyldienelactone => 3-Chloro-2-methylmaleylacetate. 3-Chloro-2-methyldienelactone + H2O <=> 3-Chloro-2-methylmaleylacetate (R09220, EC 3.1.1.45). Catalysed by carboxymethylenebutenolidase: Kvar_0671, Kvar_4906.
- 2-Chloro-5-methyl-cis-dienelactone => 2-Chloro-5-methylmaleylacetate. 2-Chloro-5-methyl-cis-dienelactone + H2O <=> 2-Chloro-5-methylmaleylacetate (R09222, EC 3.1.1.45). Catalysed by carboxymethylenebutenolidase: Kvar_0671, Kvar_4906.
